Pyruvate metabolism in Shewanella baltica
Subsystem of Shewanella_baltica_A7_bc53_testmultiplegenomes (TheMEMOLab/SalmonMicrobialGenomeAtlas_SMGA), a genome-scale metabolic model of Shewanella baltica. It holds 10 reactions and 12 genes.
The model file names no subsystems; reactions are grouped by the subsystem or pathway that their identifiers have in BiGG, VMH, KEGG or MetaCyc, so a group may be only a fragment of its pathway.

reaction | equation | compartment | EC | gene rule | PMID
Acetyl phosphate phosphohydrolase | H2O + Acetyl phosphate -> H+ + Phosphate + Acetate | cytosol | 3.6.1.7 | Shewanella_baltica_A7_bc53__testmultiplegenomes.RAST.CDS.2216 or Shewanella_baltica_A7_bc53__testmultiplegenomes.RAST.CDS.2817 | -
phosphate oxaloacetate carboxy lyase adding phosphatephosphoenolpyruvate forming | H+ + Phosphate + Oxaloacetate <-> H2O + CO2 + Phosphoenolpyruvate | cytosol | 4.1.1.31 | Shewanella_baltica_A7_bc53__testmultiplegenomes.RAST.CDS.4571 | -
S Lactoylglutathione hydrolase | H2O + lgt_S -> H+ + Reduced glutathione + D-Lactate | cytosol | 3.1.2.6 | Shewanella_baltica_A7_bc53__testmultiplegenomes.RAST.CDS.2724 | -
S Lactoylglutathione methylglyoxal lyase isomerizing | lgt_S <-> Reduced glutathione + Methylglyoxal | cytosol | 4.4.1.5 | Shewanella_baltica_A7_bc53__testmultiplegenomes.RAST.CDS.2673 | -
Lactate NAD plus oxidoreductase | NAD+ + D-Lactate <-> H+ + Pyruvate + NADH | cytosol | 1.1.1.28 | Shewanella_baltica_A7_bc53__testmultiplegenomes.RAST.CDS.934 | -
ATP pyruvate water phosphotransferase | ATP + H2O + Pyruvate -> 3 H+ + Phosphate + AMP + Phosphoenolpyruvate | cytosol | 2.7.9.2 | Shewanella_baltica_A7_bc53__testmultiplegenomes.RAST.CDS.2110 | -
Acetyl CoA formate C acetyltransferase | Pyruvate + CoA -> Acetyl-CoA + Formate | cytosol | 2.3.1.54 | Shewanella_baltica_A7_bc53__testmultiplegenomes.RAST.CDS.1865 or Shewanella_baltica_A7_bc53__testmultiplegenomes.RAST.CDS.1864 | -
acetyl CoA glyoxylate C acetyltransferase thioester hydrolysing carboxymethyl forming | H2O + Acetyl-CoA + Glyoxylate -> H+ + CoA + L-Malate | cytosol | 2.3.3.9, 4.1.3.2 | Shewanella_baltica_A7_bc53__testmultiplegenomes.RAST.CDS.1428 | -
S malate NAD plus oxidoreductase decarboxylating | NAD+ + L-Malate -> CO2 + Pyruvate + NADH | cytosol | 1.1.1.38, 1.1.1.39 | Shewanella_baltica_A7_bc53__testmultiplegenomes.RAST.CDS.795 | -
S Malate NADP plus oxidoreductaseoxaloacetate decarboxylating | NADP+ + L-Malate -> CO2 + Pyruvate + NADPH | cytosol | 1.1.1.40 | Shewanella_baltica_A7_bc53__testmultiplegenomes.RAST.CDS.4313 | -